EMBL GEMs Kocuria palustris MU14 1: Cell Envelope Biosynthesis
Organism: Kocuria palustris MU14 1
101 reactions and 37 genes.
The model file names no subsystems; reactions are grouped by the subsystem or pathway that their identifiers have in BiGG, VMH, KEGG or MetaCyc, so a group may be only a fragment of its pathway.

- Acetoacetyl-ACP + H+ + NADPH ⇌ (3R)-3-Hydroxyacyl-[acyl-carrier protein] + NADP+ in the cytosol. 3-oxoacyl-[acyl-carrier-protein] reductase (n-C4:0) (EC 1.1.1.100), encoded by WP_024289114.1 or WP_053446724.1 or WP_053447283.1 or WP_053447645.1 or WP_082330991.1.
- (3R)-3-Hydroxyacyl-[acyl-carrier protein] → But-2-enoyl-[acyl-carrier protein] + H2O in the cytosol. 3-hydroxyacyl-[acyl-carrier-protein] dehydratase (n-C4:0) (EC 4.2.1.58), encoded by JOE55_RS03750 [WP_006214245_1] or WP_053447732.1.
- But-2-enoyl-[acyl-carrier protein] + H+ + NADH → Butyryl-ACP (n-C4:0ACP) + NAD+ in the cytosol. Enoyl-[acyl-carrier-protein] reductase (NADH) (n-C4:0) (EC 2.3.1.-), no gene assigned.
- Butyryl-ACP (n-C4:0ACP) + H+ + Malonyl-[acyl-carrier protein] → 3-Oxohexanoyl-[acyl-carrier protein] + Acyl carrier protein + CO2 in the cytosol. 3-oxoacyl-[acyl-carrier-protein] synthase (n-C6:0) (EC 2.3.1.86), encoded by JOE55_RS12150 [WP_024290704_1] or WP_053447730.1 or WP_053447733.1 or WP_053447737.1.
- 3-Oxohexanoyl-[acyl-carrier protein] + H+ + NADPH ⇌ (R)-3-Hydroxyhexanoyl-[acyl-carrier protein] + NADP+ in the cytosol. 3-oxoacyl-[acyl-carrier-protein] reductase (n-C6:0) (EC 2.3.1.86), encoded by WP_024289114.1 or WP_053446724.1 or WP_053447283.1 or WP_053447645.1 or WP_082330991.1.
- (R)-3-Hydroxyhexanoyl-[acyl-carrier protein] → H2O + Trans-Hex-2-enoyl-[acyl-carrier protein] in the cytosol. 3-hydroxyacyl-[acyl-carrier-protein] dehydratase (n-C6:0) (EC 4.2.1.59), encoded by JOE55_RS03750 [WP_006214245_1] or WP_053447732.1.
- H+ + NADH + Trans-Hex-2-enoyl-[acyl-carrier protein] → Hexanoyl-ACP (n-C6:0ACP) + NAD+ in the cytosol. Enoyl-[acyl-carrier-protein] reductase (NADH) (n-C6:0) (EC 2.3.1.-), no gene assigned.
- H+ + Hexanoyl-ACP (n-C6:0ACP) + Malonyl-[acyl-carrier protein] → 3-Oxooctanoyl-[acyl-carrier protein] + Acyl carrier protein + CO2 in the cytosol. 3-oxoacyl-[acyl-carrier-protein] synthase (n-C8:0) (EC 2.3.1.86), encoded by JOE55_RS12150 [WP_024290704_1] or WP_053447730.1 or WP_053447733.1 or WP_053447737.1.
- 3-Oxooctanoyl-[acyl-carrier protein] + H+ + NADPH ⇌ (R)-3-Hydroxyoctanoyl-[acyl-carrier protein] + NADP+ in the cytosol. 3-oxoacyl-[acyl-carrier-protein] reductase (n-C8:0) (EC 2.3.1.86), encoded by WP_024289114.1 or WP_053446724.1 or WP_053447283.1 or WP_053447645.1 or WP_082330991.1.
- (R)-3-Hydroxyoctanoyl-[acyl-carrier protein] → H2O + Trans-Oct-2-enoyl-[acyl-carrier protein] in the cytosol. 3-hydroxyacyl-[acyl-carrier-protein] dehydratase (n-C8:0) (EC 4.2.1.59), encoded by JOE55_RS03750 [WP_006214245_1] or WP_053447732.1.
- H+ + NADPH + Trans-Oct-2-enoyl-[acyl-carrier protein] → NADP+ + Octanoyl-ACP (n-C8:0ACP) in the cytosol. Enoyl-[acyl-carrier-protein] reductase (NADPH) (n-C8:0) (EC 2.3.1.86), no gene assigned.
- H+ + Malonyl-[acyl-carrier protein] + Octanoyl-ACP (n-C8:0ACP) → 3-Oxodecanoyl-[acyl-carrier protein] + Acyl carrier protein + CO2 in the cytosol. 3-oxoacyl-[acyl-carrier-protein] synthase (n-C10:0) (EC 2.3.1.86), encoded by JOE55_RS12150 [WP_024290704_1] or WP_053447730.1 or WP_053447733.1 or WP_053447737.1.
- 3-Oxodecanoyl-[acyl-carrier protein] + H+ + NADPH ⇌ (R)-3-Hydroxydecanoyl-[acyl-carrier protein] + NADP+ in the cytosol. 3-oxoacyl-[acyl-carrier-protein] reductase (n-C10:0) (EC 2.3.1.86), encoded by WP_024289114.1 or WP_053446724.1 or WP_053447283.1 or WP_053447645.1 or WP_082330991.1.
- (R)-3-Hydroxydecanoyl-[acyl-carrier protein] → H2O + Trans-Dec-2-enoyl-[acyl-carrier protein] in the cytosol. 3-hydroxyacyl-[acyl-carrier-protein] dehydratase (n-C10:0) (EC 4.2.1.59), encoded by JOE55_RS03750 [WP_006214245_1] or WP_053447732.1.
- Trans-Dec-2-enoyl-[acyl-carrier protein] ⇌ Cis-dec-3-enoyl-[acyl-carrier protein] (n-C10:1) in the cytosol. Trans-2-decenoyl-ACP isomerase, encoded by WP_053447732.1.
- Cis-dec-3-enoyl-[acyl-carrier protein] (n-C10:1) + H+ + Malonyl-[acyl-carrier protein] → 3-oxo-cis-dodec-5-enoyl-[acyl-carrier protein] + Acyl carrier protein + CO2 in the cytosol. 3-oxoacyl-[acyl-carrier-protein] synthase (n-C12:1) (EC 2.3.1.41), encoded by JOE55_RS12150 [WP_024290704_1] or WP_053447730.1 or WP_053447733.1 or WP_053447737.1.
- 3-oxo-cis-dodec-5-enoyl-[acyl-carrier protein] + H+ + NADPH → (R)-3-hydroxy-cis-dodec-5-enoyl-[acyl-carrier protein] + NADP+ in the cytosol. 3-oxoacyl-[acyl-carrier-protein] reductase (n-C12:1) (EC 1.1.1.100), encoded by WP_024289114.1 or WP_053446724.1 or WP_053447283.1 or WP_053447645.1 or WP_082330991.1.
- (R)-3-hydroxy-cis-dodec-5-enoyl-[acyl-carrier protein] → H2O + Trans-3-cis-5-dodecenoyl-[acyl-carrier protein] in the cytosol. 3-hydroxyacyl-[acyl-carrier-protein] dehydratase (n-C12:1) (EC 4.2.1.61), encoded by JOE55_RS03750 [WP_006214245_1] or WP_053447732.1.
- H+ + NADH + Trans-3-cis-5-dodecenoyl-[acyl-carrier protein] → Cis-dodec-5-enoyl-[acyl-carrier protein] (n-C12:1) + NAD+ in the cytosol. Enoyl-[acyl-carrier-protein] reductase (NADH) (n-C12:1) (EC 1.3.1.9), no gene assigned.
- Cis-dodec-5-enoyl-[acyl-carrier protein] (n-C12:1) + H+ + Malonyl-[acyl-carrier protein] → 3-oxo-cis-myristol-7-eoyl-[acyl-carrier protein] + Acyl carrier protein + CO2 in the cytosol. 3-oxoacyl-[acyl-carrier-protein] synthase (n-C14:1) (EC 2.3.1.41), encoded by JOE55_RS12150 [WP_024290704_1] or WP_053447730.1 or WP_053447733.1 or WP_053447737.1.
- 3-oxo-cis-myristol-7-eoyl-[acyl-carrier protein] + H+ + NADPH → (R)-3-hydroxy-cis-myristol-7-eoyl-[acyl-carrier protein] + NADP+ in the cytosol. 3-oxoacyl-[acyl-carrier-protein] reductase (n-C14:1) (EC 1.1.1.100), encoded by WP_024289114.1 or WP_053446724.1 or WP_053447283.1 or WP_053447645.1 or WP_082330991.1.
- (R)-3-hydroxy-cis-myristol-7-eoyl-[acyl-carrier protein] → H2O + Trans-3-cis-7-myristoleoyl-[acyl-carrier protein] in the cytosol. 3-hydroxyacyl-[acyl-carrier-protein] dehydratase (n-C14:1) (EC 4.2.1.61), encoded by JOE55_RS03750 [WP_006214245_1] or WP_053447732.1.
- H+ + NADH + Trans-3-cis-7-myristoleoyl-[acyl-carrier protein] → NAD+ + Cis-tetradec-7-enoyl-[acyl-carrier protein] (n-C14:1) in the cytosol. Enoyl-[acyl-carrier-protein] reductase (NADH) (n-C14:1) (EC 1.3.1.9), no gene assigned.
- H+ + Malonyl-[acyl-carrier protein] + Cis-tetradec-7-enoyl-[acyl-carrier protein] (n-C14:1) → 3-oxo-cis-palm-9-eoyl-[acyl-carrier protein] + Acyl carrier protein + CO2 in the cytosol. 3-oxoacyl-[acyl-carrier-protein] synthase (n-C16:1) (EC 2.3.1.41), encoded by JOE55_RS12150 [WP_024290704_1] or WP_053447730.1 or WP_053447733.1 or WP_053447737.1.
- 3-oxo-cis-palm-9-eoyl-[acyl-carrier protein] + H+ + NADPH → (R)-3-hydroxy-cis-palm-9-eoyl-[acyl-carrier protein] + NADP+ in the cytosol. 3-oxoacyl-[acyl-carrier-protein] reductase (n-C16:1) (EC 1.1.1.100), encoded by WP_024289114.1 or WP_053446724.1 or WP_053447283.1 or WP_053447645.1 or WP_082330991.1.
- (R)-3-hydroxy-cis-palm-9-eoyl-[acyl-carrier protein] → H2O + Trans-3-cis-9-palmitoleoyl-[acyl-carrier protein] in the cytosol. 3-hydroxyacyl-[acyl-carrier-protein] dehydratase (n-C16:1) (EC 4.2.1.61), encoded by JOE55_RS03750 [WP_006214245_1] or WP_053447732.1.
- H+ + NADPH + Trans-3-cis-9-palmitoleoyl-[acyl-carrier protein] → Cis-hexadec-9-enoyl-[acyl-carrier protein] (n-C16:1) + NADP+ in the cytosol. Enoyl-[acyl-carrier-protein] reductase (NADPH) (n-C16:1) (EC 1.3.1.10), no gene assigned.
- H+ + Cis-hexadec-9-enoyl-[acyl-carrier protein] (n-C16:1) + Malonyl-[acyl-carrier protein] → 3-oxo-cis-vacc-11-enoyl-[acyl-carrier protein] + Acyl carrier protein + CO2 in the cytosol. 3-oxoacyl-[acyl-carrier-protein] synthase (n-C18:1) (EC 2.3.1.179), encoded by JOE55_RS12150 [WP_024290704_1] or WP_053447730.1 or WP_053447733.1 or WP_053447737.1.
- 3-oxo-cis-vacc-11-enoyl-[acyl-carrier protein] + H+ + NADPH → (R)-3-hydroxy-cis-vacc-11-enoyl-[acyl-carrier protein] + NADP+ in the cytosol. 3-oxoacyl-[acyl-carrier-protein] reductase (n-C18:1) (EC 1.1.1.100), encoded by WP_024289114.1 or WP_053446724.1 or WP_053447283.1 or WP_053447645.1 or WP_082330991.1.
- (R)-3-hydroxy-cis-vacc-11-enoyl-[acyl-carrier protein] → H2O + Trans-3-cis-11-vacceoyl-[acyl-carrier protein] in the cytosol. 3-hydroxyacyl-[acyl-carrier-protein] dehydratase (n-C18:1) (EC 4.2.1.61), encoded by JOE55_RS03750 [WP_006214245_1] or WP_053447732.1.
- H+ + NADPH + Trans-3-cis-11-vacceoyl-[acyl-carrier protein] → NADP+ + Cis-octadec-11-enoyl-[acyl-carrier protein] (n-C18:1) in the cytosol. Enoyl-[acyl-carrier-protein] reductase (NADPH) (n-C18:1) (EC 1.3.1.10), no gene assigned.
- Acyl carrier protein + ATP + Tetradecanoate (n-C14:0) → AMP + Myristoyl-ACP (n-C14:0ACP) + Diphosphate in the cytosol. Acyl-[acyl-carrier-protein] synthetase (n-C14:0) (EC 6.2.1.20), encoded by WP_082330858.1.
- H+ + Malonyl-[acyl-carrier protein] + Myristoyl-ACP (n-C14:0ACP) → 3-Oxohexadecanoyl-[acyl-carrier protein] + Acyl carrier protein + CO2 in the cytosol. 3-oxoacyl-[acyl-carrier-protein] synthase (n-C16:0) (EC 2.3.1.86), encoded by JOE55_RS12150 [WP_024290704_1] or WP_053447730.1 or WP_053447733.1 or WP_053447737.1.
- 3-Oxohexadecanoyl-[acyl-carrier protein] + H+ + NADPH ⇌ R-3-hydroxypalmitoyl-[acyl-carrier protein] + NADP+ in the cytosol. 3-oxoacyl-[acyl-carrier-protein] reductase (n-C16:0) (EC 2.3.1.86), encoded by WP_024289114.1 or WP_053446724.1 or WP_053447283.1 or WP_053447645.1 or WP_082330991.1.
- R-3-hydroxypalmitoyl-[acyl-carrier protein] → H2O + Trans-Hexadec-2-enoyl-[acyl-carrier protein] in the cytosol. 3-hydroxyacyl-[acyl-carrier-protein] dehydratase (n-C16:0) (EC 4.2.1.59), encoded by JOE55_RS03750 [WP_006214245_1] or WP_053447732.1.
- H+ + NADH + Trans-Hexadec-2-enoyl-[acyl-carrier protein] → NAD+ + Palmitoyl-ACP (n-C16:0ACP) in the cytosol. Enoyl-[acyl-carrier-protein] reductase (NADH) (n-C16:0) (EC 1.3.1.9), no gene assigned.
- H+ + Malonyl-[acyl-carrier protein] + Palmitoyl-ACP (n-C16:0ACP) → 3-Oxooctadecanoyl-[acyl-carrier protein] + Acyl carrier protein + CO2 in the cytosol. 3-oxoacyl-[acyl-carrier-protein] synthase (n-C18:0) (EC 2.3.1.41), encoded by JOE55_RS12150 [WP_024290704_1] or WP_053447730.1 or WP_053447733.1 or WP_053447737.1.
- 3-Oxooctadecanoyl-[acyl-carrier protein] + H+ + NADPH ⇌ (R)-3-Hydroxyoctadecanoyl-[acyl-carrier protein] + NADP+ in the cytosol. 3-oxoacyl-[acyl-carrier-protein] reductase (n-C18:0) (EC 1.1.1.100), encoded by WP_024289114.1 or WP_053446724.1 or WP_053447283.1 or WP_053447645.1 or WP_082330991.1.
- (R)-3-Hydroxyoctadecanoyl-[acyl-carrier protein] → H2O + Trans-octadec-2-enoyl-[acyl-carrier protein] in the cytosol. 3-hydroxyacyl-[acyl-carrier-protein] dehydratase (n-C18:0) (EC 4.2.1.61), encoded by JOE55_RS03750 [WP_006214245_1] or WP_053447732.1.
- H+ + NADH + Trans-octadec-2-enoyl-[acyl-carrier protein] → NAD+ + Octadecanoyl-ACP (n-C18:0ACP) in the cytosol. Enoyl-[acyl-carrier-protein] reductase (NADH) (n-C18:0) (EC 1.3.1.9), no gene assigned.
- Acyl carrier protein + ATP + Tetradecenoate (n-C14:1) → AMP + Diphosphate + Cis-tetradec-7-enoyl-[acyl-carrier protein] (n-C14:1) in the cytosol. Acyl-[acyl-carrier-protein] synthetase  (n-C14:1) (EC 6.2.1.20), encoded by WP_082330858.1.
- Acyl carrier protein + ATP + Hexadecanoate (n-C16:0) → AMP + Palmitoyl-ACP (n-C16:0ACP) + Diphosphate in the cytosol. Acyl-[acyl-carrier-protein] synthetase  (n-C16:0) (EC 6.2.1.20), encoded by WP_082330858.1.
- Acyl carrier protein + ATP + Hexadecenoate (n-C16:1) → AMP + Cis-hexadec-9-enoyl-[acyl-carrier protein] (n-C16:1) + Diphosphate in the cytosol. Acyl-[acyl-carrier-protein] synthetase  (n-C16:1), encoded by WP_082330858.1.
- Acyl carrier protein + ATP + Octadecenoate (n-C18:1) → AMP + Cis-octadec-11-enoyl-[acyl-carrier protein] (n-C18:1) + Diphosphate in the cytosol. Acyl-[acyl-carrier-protein] synthetase  (n-C18:1), encoded by WP_082330858.1.
- Acyl carrier protein + ATP + Octadecanoate (n-C18:0) → AMP + Octadecanoyl-ACP (n-C18:0ACP) + Diphosphate in the cytosol. Acyl-[acyl-carrier-protein] synthetase  (n-C18:0) (EC 6.2.1.20), encoded by WP_082330858.1.
- Acyl carrier protein + ATP + Dodecanoate (n-C12:0) → AMP + Dodecanoyl-ACP (n-C12:0ACP) + Diphosphate in the cytosol. Acyl-[acyl-carrier-protein] synthetase  (n-C12:0) (EC 6.2.1.), encoded by WP_082330858.1.
- Dodecanoyl-ACP (n-C12:0ACP) + H+ + Malonyl-[acyl-carrier protein] → 3-Oxotetradecanoyl-[acyl-carrier protein] + Acyl carrier protein + CO2 in the cytosol. 3-oxoacyl-[acyl-carrier-protein] synthase (n-C14:0) (EC 2.3.1.86), encoded by JOE55_RS12150 [WP_024290704_1] or WP_053447730.1 or WP_053447733.1 or WP_053447737.1.
- 3-Oxotetradecanoyl-[acyl-carrier protein] + H+ + NADPH ⇌ (R)-3-Hydroxytetradecanoyl-[acyl-carrier protein] + NADP+ in the cytosol. 3-oxoacyl-[acyl-carrier-protein] reductase (n-C14:0) (EC 2.3.1.86), encoded by WP_024289114.1 or WP_053446724.1 or WP_053447283.1 or WP_053447645.1 or WP_082330991.1.
- (R)-3-Hydroxytetradecanoyl-[acyl-carrier protein] → H2O + Trans-Tetradec-2-enoyl-[acyl-carrier protein] in the cytosol. 3-hydroxyacyl-[acyl-carrier-protein] dehydratase (n-C14:0) (EC 4.2.1.59), encoded by JOE55_RS03750 [WP_006214245_1] or WP_053447732.1.
- H+ + NADH + Trans-Tetradec-2-enoyl-[acyl-carrier protein] → Myristoyl-ACP (n-C14:0ACP) + NAD+ in the cytosol. Enoyl-[acyl-carrier-protein] reductase (NADH) (n-C14:0) (EC 2.3.1.-), no gene assigned.
- Acyl carrier protein + ATP + Decanoate (n-C10:0) → AMP + Decanoyl-ACP (n-C10:0ACP) + Diphosphate in the cytosol. Acyl-[acyl-carrier-protein] synthetase  (n-C10:0) (EC 6.2.1.20), encoded by WP_082330858.1.
- Decanoyl-ACP (n-C10:0ACP) + H+ + Malonyl-[acyl-carrier protein] → 3-Oxododecanoyl-[acyl-carrier protein] + Acyl carrier protein + CO2 in the cytosol. 3-oxoacyl-[acyl-carrier-protein] synthase (n-C12:0) (EC 2.3.1.86), encoded by JOE55_RS12150 [WP_024290704_1] or WP_053447730.1 or WP_053447733.1 or WP_053447737.1.
- 3-Oxododecanoyl-[acyl-carrier protein] + H+ + NADPH ⇌ (R)-3-Hydroxydodecanoyl-[acyl-carrier protein] + NADP+ in the cytosol. 3-oxoacyl-[acyl-carrier-protein] reductase (n-C12:0) (EC 2.3.1.86), encoded by WP_024289114.1 or WP_053446724.1 or WP_053447283.1 or WP_053447645.1 or WP_082330991.1.
- (R)-3-Hydroxydodecanoyl-[acyl-carrier protein] → H2O + Trans-Dodec-2-enoyl-[acyl-carrier protein] in the cytosol. 3-hydroxyacyl-[acyl-carrier-protein] dehydratase (n-C12:0) (EC 4.2.1.59), encoded by JOE55_RS03750 [WP_006214245_1] or WP_053447732.1.
- H+ + NADH + Trans-Dodec-2-enoyl-[acyl-carrier protein] → Dodecanoyl-ACP (n-C12:0ACP) + NAD+ in the cytosol. Enoyl-[acyl-carrier-protein] reductase (NADH) (n-C12:0) (EC 2.3.1.-), no gene assigned.
- Acyl carrier protein + ATP + Octanoate (n-C8:0) → AMP + Octanoyl-ACP (n-C8:0ACP) + Diphosphate in the cytosol. Acyl-[acyl-carrier-protein] synthetase  (n-C8:0) (EC 6.2.1.), encoded by WP_082330858.1.
- But-2-enoyl-[acyl-carrier protein] + H+ + NADPH → Butyryl-ACP (n-C4:0ACP) + NADP+ in the cytosol. Enoyl-[acyl-carrier-protein] reductase (NADPH) (n-C4:0) (EC 2.3.1.86), no gene assigned.
- 2 D-Alanine + ATP ⇌ ADP + D-Alanyl-D-alanine + H+ + Phosphate in the cytosol. D-alanine-D-alanine ligase (reversible) (EC 6.3.2.4), encoded by WP_024290740.1.
- D-Alanyl-D-alanine + ATP + UDP-N-acetylmuramoyl-L-alanyl-D-gamma-glutamyl-meso-2,6-diaminopimelate → ADP + H+ + Phosphate + UDP-N-acetylmuramoyl-L-alanyl-D-glutamyl-meso-2,6-diaminopimeloyl-D-alanyl-D-alanine in the cytosol. UDP-N-acetylmuramoyl-L-alanyl-D-glutamyl-meso-2,6-diaminopimeloyl-D-alanyl-D-alanine synthetase (EC 6.3.2.10), encoded by WP_082330945.1.
- Undecaprenyl phosphate + UDP-N-acetylmuramoyl-L-alanyl-D-glutamyl-meso-2,6-diaminopimeloyl-D-alanyl-D-alanine → Undecaprenyl-diphospho-N-acetylmuramoyl-L-alanyl-D-glutamyl-meso-2,6-diaminopimeloyl-D-alanyl-D-alanine + UMP in the cytosol. Phospho-N-acetylmuramoyl-pentapeptide-transferase (meso-2,6-diaminopimelate) (EC 2.7.8.13), encoded by WP_053447509.1.
- UDP-N-acetyl-D-glucosamine + Undecaprenyl-diphospho-N-acetylmuramoyl-L-alanyl-D-glutamyl-meso-2,6-diaminopimeloyl-D-alanyl-D-alanine → H+ + Undecaprenyl-diphospho-N-acetylmuramoyl-(N-acetylglucosamine)-L-ala-D-glu-meso-2,6-diaminopimeloyl-D-ala-D-ala + UDP in the cytosol. UDP-N-acetylglucosamine-N-acetylmuramyl-(pentapeptide)pyrophosphoryl-undecaprenol N-acetylglucosamine transferase (EC 2.4.1.227), encoded by WP_053447507.1.
- ATP [cytosol] + CoA [cytosol] + Decanoate (n-C10:0) [periplasm] + H+ [periplasm] → AMP [cytosol] + Decanoyl-CoA (n-C10:0CoA) [cytosol] + H+ [cytosol] + Diphosphate [cytosol]. Fatty-acid-CoA ligase (decanoate transport via vectoral Co-A coupling), encoded by WP_024290831.1 or WP_053447261.1 or WP_053447926.1.
- Decanoyl-CoA (n-C10:0CoA) + H2O → CoA + Decanoate (n-C10:0) + H+ in the cytosol. Fatty-acid-CoA thioesterase (decanoate) (EC 3.1.2.2), encoded by WP_053448226.1.
- ATP [cytosol] + CoA [cytosol] + Dodecanoate (n-C12:0) [periplasm] + H+ [periplasm] → AMP [cytosol] + Dodecanoyl-CoA (n-C12:0CoA) [cytosol] + H+ [cytosol] + Diphosphate [cytosol]. Fatty-acid-CoA ligase (dodecanoate transport via vectoral Co-A coupling), encoded by WP_024290831.1 or WP_053447261.1 or WP_053447926.1.
- Dodecanoyl-CoA (n-C12:0CoA) + H2O → CoA + Dodecanoate (n-C12:0) + H+ in the cytosol. Fatty-acid-CoA thioesterase (dodecanoate) (EC 3.1.2.2), encoded by WP_053448226.1.
- ATP [cytosol] + CoA [cytosol] + H+ [periplasm] + Tetradecanoate (n-C14:0) [periplasm] → AMP [cytosol] + H+ [cytosol] + Diphosphate [cytosol] + Tetradecanoyl-CoA (n-C14:0CoA) [cytosol]. Fatty-acid-CoA ligase (tetradecanoate transport via vectoral Co-A coupling), encoded by WP_024290831.1 or WP_053447261.1 or WP_053447926.1.
- H2O + Tetradecanoyl-CoA (n-C14:0CoA) → CoA + H+ + Tetradecanoate (n-C14:0) in the cytosol. Fatty-acid-CoA thioesterase (tetradecanoate) (EC 3.1.2.2), encoded by WP_053446890.1 or WP_053448226.1.
- ATP [cytosol] + CoA [cytosol] + H+ [periplasm] + Tetradecenoate (n-C14:1) [periplasm] → AMP [cytosol] + H+ [cytosol] + Diphosphate [cytosol] + Tetradecenoyl-CoA (n-C14:1CoA) [cytosol]. Fatty-acid-CoA ligase (tetradecenoate transport via vectoral Co-A coupling), encoded by WP_024290831.1 or WP_053447926.1.
- H2O + Tetradecenoyl-CoA (n-C14:1CoA) → CoA + H+ + Tetradecenoate (n-C14:1) in the cytosol. Fatty-acid-CoA thioesterase (tetradecenoate), encoded by WP_053448226.1.
- ATP [cytosol] + CoA [cytosol] + H+ [periplasm] + Hexadecanoate (n-C16:0) [periplasm] → AMP [cytosol] + H+ [cytosol] + Palmitoyl-CoA (n-C16:0CoA) [cytosol] + Diphosphate [cytosol]. Fatty-acid-CoA ligase (hexadecanoate transport via vectoral Co-A coupling), encoded by WP_024290831.1 or WP_053447261.1 or WP_053447926.1.
- H2O + Palmitoyl-CoA (n-C16:0CoA) → CoA + H+ + Hexadecanoate (n-C16:0) in the cytosol. Fatty-acid-CoA thioesterase (hexadecanoate) (EC 3.1.2.22), encoded by WP_053446890.1 or WP_053448226.1.
- ATP [cytosol] + CoA [cytosol] + H+ [periplasm] + Hexadecenoate (n-C16:1) [periplasm] → AMP [cytosol] + H+ [cytosol] + Hexadecenoyl-CoA (n-C16:1CoA) [cytosol] + Diphosphate [cytosol]. Fatty-acid-CoA ligase (hexadecenoate transport via vectoral Co-A coupling), encoded by WP_024290831.1 or WP_053447926.1.
- H2O + Hexadecenoyl-CoA (n-C16:1CoA) → CoA + H+ + Hexadecenoate (n-C16:1) in the cytosol. Fatty-acid-CoA thioesterase (hexadecenoate), encoded by WP_053446890.1 or WP_053448226.1.
- ATP [cytosol] + CoA [cytosol] + H+ [periplasm] + Octadecanoate (n-C18:0) [periplasm] → AMP [cytosol] + H+ [cytosol] + Diphosphate [cytosol] + Stearoyl-CoA (n-C18:0CoA) [cytosol]. Fatty-acid-CoA ligase (octadecanoate transport via vectoral Co-A coupling), encoded by WP_024290831.1 or WP_053447926.1.
- H2O + Stearoyl-CoA (n-C18:0CoA) → CoA + H+ + Octadecanoate (n-C18:0) in the cytosol. Fatty-acid-CoA thioesterase (octadecanoate) (EC 3.1.2.2), encoded by WP_053448226.1.
- ATP [cytosol] + CoA [cytosol] + H+ [periplasm] + Octadecenoate (n-C18:1) [periplasm] → AMP [cytosol] + H+ [cytosol] + Octadecenoyl-CoA (n-C18:1CoA) [cytosol] + Diphosphate [cytosol]. Fatty-acid-CoA ligase (octadecenoate transport via vectoral Co-A coupling), encoded by WP_024290831.1 or WP_053447926.1.
- H2O + Octadecenoyl-CoA (n-C18:1CoA) → CoA + H+ + Octadecenoate (n-C18:1) in the cytosol. Fatty-acid-CoA thioesterase (octadecenoate), encoded by WP_053448226.1.
- ATP [cytosol] + CoA [cytosol] + H+ [periplasm] + Hexanoate (n-C6:0) [periplasm] → AMP [cytosol] + H+ [cytosol] + Hexanoyl-CoA (n-C6:0CoA) [cytosol] + Diphosphate [cytosol]. Fatty-acid-CoA ligase (hexanoate transport via vectoral Co-A coupling), encoded by WP_024290831.1 or WP_053447261.1 or WP_053447926.1.
- H2O + Hexanoyl-CoA (n-C6:0CoA) → CoA + H+ + Hexanoate (n-C6:0) in the cytosol. Fatty-acid-CoA thioesterase (hexanoate), encoded by WP_053448226.1.
- ATP [cytosol] + CoA [cytosol] + H+ [periplasm] + Octanoate (n-C8:0) [periplasm] → AMP [cytosol] + H+ [cytosol] + Octanoyl-CoA (n-C8:0CoA) [cytosol] + Diphosphate [cytosol]. Fatty-acid-CoA ligase (octanoate transport via vectoral Co-A coupling), encoded by WP_024290831.1 or WP_053447261.1 or WP_053447926.1.
- H2O + Octanoyl-CoA (n-C8:0CoA) → CoA + H+ + Octanoate (n-C8:0) in the cytosol. Fatty-acid-CoA thioesterase (octanoate), encoded by WP_053448226.1.
- Acetyl-CoA + D-Glucosamine 1-phosphate → N-Acetyl-D-glucosamine 1-phosphate + CoA + H+ in the cytosol. Glucosamine-1-phosphate N-acetyltransferase (EC 2.3.1.157), encoded by WP_053447764.1.
- N-Acetyl-D-glucosamine 1-phosphate + H+ + UTP → Diphosphate + UDP-N-acetyl-D-glucosamine in the cytosol. UDP-N-acetylglucosamine diphosphorylase (EC 2.7.7.23), encoded by WP_053447764.1.
- Phosphoenolpyruvate + UDP-N-acetyl-D-glucosamine → Phosphate + UDP-N-acetyl-3-O-(1-carboxyvinyl)-D-glucosamine in the cytosol. UDP-N-acetylglucosamine 1-carboxyvinyltransferase (EC 2.5.1.7), encoded by WP_006215049.1 or WP_053447154.1.
- H+ + NADPH + UDP-N-acetyl-3-O-(1-carboxyvinyl)-D-glucosamine → NADP+ + UDP-N-acetylmuramate in the cytosol. UDP-N-acetylenolpyruvoylglucosamine reductase (EC 1.3.1.98), encoded by WP_053447835.1.
- L-Alanine + ATP + UDP-N-acetylmuramate → ADP + H+ + Phosphate + UDP-N-acetylmuramoyl-L-alanine in the cytosol. UDP-N-acetylmuramoyl-L-alanine synthetase (EC 6.3.2.8), encoded by WP_082330944.1.
- ATP + D-Glutamate + UDP-N-acetylmuramoyl-L-alanine → ADP + H+ + Phosphate + UDP-N-acetylmuramoyl-L-alanyl-D-glutamate in the cytosol. UDP-N-acetylmuramoyl-L-alanyl-D-glutamate synthetase (EC 6.3.2.9), encoded by WP_053448269.1.
- Meso-2,6-Diaminoheptanedioate + ATP + UDP-N-acetylmuramoyl-L-alanyl-D-glutamate → ADP + H+ + Phosphate + UDP-N-acetylmuramoyl-L-alanyl-D-gamma-glutamyl-meso-2,6-diaminopimelate in the cytosol. UDP-N-acetylmuramoyl-L-alanyl-D-glutamyl-meso-2,6-diaminopimelate synthetase (EC 6.3.2.13), encoded by WP_053447302.1 or WP_053447510.1.
- D-Glucose 1-phosphate + H+ + UTP → Diphosphate + UDPglucose in the cytosol. UTP-glucose-1-phosphate uridylyltransferase (irreversible) (EC 2.7.7.9), encoded by galU [WP_024289973_1].
- H2O + 2 NAD+ + UDPglucose → 3 H+ + 2 NADH + UDP-D-glucuronate in the cytosol. UDPglucose 6-dehydrogenase (EC 1.1.1.22), encoded by WP_053447181.1.
- D-Fructose 6-phosphate + L-Glutamine → D-Glucosamine 6-phosphate + L-Glutamate in the cytosol. Glutamine-fructose-6-phosphate transaminase (EC 2.6.1.16), encoded by WP_053447988.1.
- D-Glucosamine 1-phosphate ⇌ D-Glucosamine 6-phosphate in the cytosol. Phosphoglucosamine mutase (EC 5.4.2.10), encoded by WP_006213640.1.
- D-Glutamate ⇌ L-Glutamate in the cytosol. Glutamate racemase (EC 5.1.1.3), encoded by murI [WP_053447160_1].
- GDP + H+ + D-Mannose 1-phosphate → GDP-D-mannose + Phosphate in the cytosol. Mannose-1-phosphate guanylyltransferase (GDP) (EC 2.7.7.22), encoded by JOE55_RS09950 [WP_029643361_1].
- GDP-D-mannose + H2O → GDP + H+ + D-Mannose in the cytosol. GDP-mannose mannosyl hydrolase, no gene assigned.
- 2 Undecaprenyl-diphospho-N-acetylmuramoyl-(N-acetylglucosamine)-L-ala-D-glu-meso-2,6-diaminopimeloyl-D-ala-D-ala → 2 H+ + Two linked disacharide pentapeptide murein units (uncrosslinked, middle of chain) + 2 Undecaprenyl diphosphate in the extracellular space. Murein polymerizing transglycosylase, encoded by WP_053447885.1.
- Two linked disacharide pentapeptide murein units (uncrosslinked, middle of chain) → D-Alanine + Two disacharide linked murein units, pentapeptide crosslinked tetrapeptide (A2pm->D-ala) (middle of chain) in the extracellular space. Murein crosslinking transpeptidase 1A:(A2pm->D-ala) (periplasm), encoded by WP_053447885.1.
- Two linked disacharide pentapeptide murein units (uncrosslinked, middle of chain) → D-Alanyl-D-alanine + Two disacharide linked murein units, pentapeptide corsslinked tripeptide (A2pm->A2pm) (middle of chain) in the extracellular space. Murein crosslinking transpeptidase 1B:(A2pm->A2pm) (periplasm), encoded by WP_053447885.1.
- Two linked disacharide pentapeptide murein units (uncrosslinked, middle of chain) + Undecaprenyl-diphospho-N-acetylmuramoyl-(N-acetylglucosamine)-L-ala-D-glu-meso-2,6-diaminopimeloyl-D-ala-D-ala → H+ + Three linked disacharide pentapeptide murein units (uncrosslinked, middle of chain) + Undecaprenyl diphosphate in the extracellular space. Murein polymerizing transglycosylase 2 (three linked units), encoded by WP_053447885.1.
- Three linked disacharide pentapeptide murein units (uncrosslinked, middle of chain) → 2 D-Alanine + Three disacharide linked murein units (pentapeptide crosslinked tetrapeptide (A2pm->D-ala) tetrapeptide corsslinked tetrapeptide (A2pm->D-ala)) (middle of chain) in the extracellular space. Murein crosslinking transpeptidase 1A:(A2pm->D-ala) (periplasm), encoded by WP_053447885.1.
- H2O + Undecaprenyl diphosphate → H+ + Phosphate + Undecaprenyl phosphate in the cytosol. Undecaprenyl-diphosphatase, encoded by JOE55_RS01395 [WP_024290403_1].